Pathway: Microbial metabolism in diverse environments - Faecalibacterium prausnitzii L2-6
KEGG pathway fpr01120
Organism: Faecalibacterium prausnitzii L2-6 (Prokaryotes > Bacteria > Clostridia > Faecalibacterium)
The steps and any description are KEGG's general ones. This genome's genes are matched to them by orthology.
Class: Pathway map

## Galacturonate degradation, bacteria, galacturonate => pyruvate + glyceraldehyde-3P (module M00631, complete in this genome)
1) D-Galacturonate <=> D-Tagaturonate (R01983, EC 5.3.1.12). Catalysed by glucuronate isomerase: FP2_23370.
2) D-Tagaturonate <=> D-Altronate. D-Altronate + NAD+ <=> D-Tagaturonate + NADH + H+ (R02555, EC 1.1.1.58). Catalysed by tagaturonate reductase: FP2_23360.
3) D-Altronate <=> 2-Dehydro-3-deoxy-D-gluconate. D-Altronate <=> 2-Dehydro-3-deoxy-D-gluconate + H2O (R01540, EC 4.2.1.7). Catalysed by altronate hydrolase: FP2_23350.
4) 2-Dehydro-3-deoxy-D-gluconate <=> 2-Dehydro-3-deoxy-6-phospho-D-gluconate. ATP + 2-Dehydro-3-deoxy-D-gluconate <=> ADP + 2-Dehydro-3-deoxy-6-phospho-D-gluconate (R01541, EC 2.7.1.45). Catalysed by 2-dehydro-3-deoxygluconokinase: FP2_18120, FP2_23280.
5) 2-Dehydro-3-deoxy-6-phospho-D-gluconate <=> Pyruvate + D-Glyceraldehyde 3-phosphate. 2-Dehydro-3-deoxy-6-phospho-D-gluconate <=> D-Glyceraldehyde 3-phosphate + Pyruvate (R05605, EC 4.1.2.14). Catalysed by 2-dehydro-3-deoxyphosphogluconate aldolase / (4S)-4-hydroxy-2-oxoglutarate aldolase: FP2_23290.

## Phosphate acetyltransferase-acetate kinase pathway, acetyl-CoA => acetate (module M00579, complete in this genome)
1) Acetyl-CoA <=> Acetyl phosphate. Acetyl-CoA + Orthophosphate <=> CoA + Acetyl phosphate (R00230, EC 2.3.1.8). Catalysed by phosphate acetyltransferase: FP2_03100.
2) Acetyl phosphate <=> Acetate. ATP + Acetate <=> ADP + Acetyl phosphate (R00315, EC 2.7.2.1). Catalysed by acetate kinase: FP2_14620.

## Reductive pentose phosphate cycle (Calvin cycle) (module M00165, partly present)
1) CO2 + D-Ribulose 1,5-bisphosphate <=> 3-Phospho-D-glycerate. Reaction R00024. No gene is listed for this step.
2) 3-Phospho-D-glycerate <=> 3-Phospho-D-glyceroyl phosphate. ATP + 3-Phospho-D-glycerate <=> ADP + 3-Phospho-D-glyceroyl phosphate (R01512, EC 2.7.2.3). Catalysed by phosphoglycerate kinase: FP2_02550.
3) 3-Phospho-D-glyceroyl phosphate <=> D-Glyceraldehyde 3-phosphate. D-Glyceraldehyde 3-phosphate + Orthophosphate + NAD+ <=> 3-Phospho-D-glyceroyl phosphate + NADH + H+ (R01061, EC 1.2.1.12). Catalysed by glyceraldehyde 3-phosphate dehydrogenase (phosphorylating): FP2_02530.
4) D-Glyceraldehyde 3-phosphate <=> Glycerone phosphate (R01015, EC 5.3.1.1). Catalysed by triosephosphate isomerase (TIM): FP2_02560.
5) D-Glyceraldehyde 3-phosphate + Glycerone phosphate <=> D-Fructose 1,6-bisphosphate. D-Fructose 1,6-bisphosphate <=> Glycerone phosphate + D-Glyceraldehyde 3-phosphate (R01068, EC 4.1.2.13). Catalysed by fructose-bisphosphate aldolase, class II: FP2_25510.
6) D-Fructose 1,6-bisphosphate <=> D-Fructose 6-phosphate. D-Fructose 1,6-bisphosphate + H2O <=> D-Fructose 6-phosphate + Orthophosphate (R00762, EC 3.1.3.11). Catalysed by fructose-1,6-bisphosphatase III: FP2_18140.
7) D-Fructose 6-phosphate + D-Glyceraldehyde 3-phosphate <=> D-Erythrose 4-phosphate + D-Xylulose 5-phosphate (R01067, EC 2.2.1.1). Catalysed by transketolase: FP2_32120, FP2_32130.
8) D-Erythrose 4-phosphate + Glycerone phosphate <=> Sedoheptulose 1,7-bisphosphate. Sedoheptulose 1,7-bisphosphate <=> Glycerone phosphate + D-Erythrose 4-phosphate (R01829, EC 4.1.2.13). Catalysed by fructose-bisphosphate aldolase, class II: FP2_25510.
9) From the product of step 7: D-Erythrose 4-phosphate + D-Fructose 6-phosphate <=> Sedoheptulose 7-phosphate + D-Glyceraldehyde 3-phosphate. Reaction R08575. No gene is listed for this step.
10) From the product of step 8: Sedoheptulose 1,7-bisphosphate <=> Sedoheptulose 7-phosphate. Reaction R01845. No gene is listed for this step.
11) Sedoheptulose 7-phosphate + D-Glyceraldehyde 3-phosphate <=> D-Ribose 5-phosphate + D-Xylulose 5-phosphate (R01641, EC 2.2.1.1). Catalysed by transketolase: FP2_32120, FP2_32130.
12) D-Ribose 5-phosphate <=> D-Ribulose 5-phosphate (R01056, EC 5.3.1.6). Catalysed by ribose 5-phosphate isomerase B: FP2_25820.
13) From the product of step 11: D-Xylulose 5-phosphate <=> D-Ribulose 5-phosphate. D-Ribulose 5-phosphate <=> D-Xylulose 5-phosphate (R01529, EC 5.1.3.1). Catalysed by ribulose-phosphate 3-epimerase: FP2_12530.
14) D-Ribulose 5-phosphate <=> D-Ribulose 1,5-bisphosphate. Reaction R01523. No gene is listed for this step.

## Pentose phosphate pathway (Pentose phosphate cycle) (module M00004, partly present)
1) beta-D-Glucose 6-phosphate <=> D-Glucono-1,5-lactone 6-phosphate. Reaction R02736 or R10907. No gene is listed for this step.
2) D-Glucono-1,5-lactone 6-phosphate <=> 6-Phospho-D-gluconate. Reaction R02035. No gene is listed for this step.
3) 6-Phospho-D-gluconate <=> D-Ribulose 5-phosphate. Reaction R01528 or R10221. No gene is listed for this step.
4) D-Ribulose 5-phosphate <=> D-Xylulose 5-phosphate. Reaction R01529 (FP2_12530), as in step 13 of module M00165.
5) From the product of step 3: D-Ribulose 5-phosphate <=> D-Ribose 5-phosphate. Reaction R01056 (FP2_25820), as in step 12 of module M00165.
6) D-Ribose 5-phosphate + D-Xylulose 5-phosphate <=> Sedoheptulose 7-phosphate + D-Glyceraldehyde 3-phosphate. Reaction R01641 (FP2_32120, FP2_32130), as in step 11 of module M00165.
7) Sedoheptulose 7-phosphate + D-Glyceraldehyde 3-phosphate <=> D-Erythrose 4-phosphate + D-Fructose 6-phosphate. Reaction R08575. No gene is listed for this step.
8) D-Erythrose 4-phosphate + D-Xylulose 5-phosphate <=> D-Fructose 6-phosphate + D-Glyceraldehyde 3-phosphate. Reaction R01067 (FP2_32120, FP2_32130), as in step 7 of module M00165.
9) D-Fructose 6-phosphate <=> alpha-D-Glucose 6-phosphate. alpha-D-Glucose 6-phosphate <=> D-Fructose 6-phosphate (R13199, EC 5.3.1.9). Catalysed by glucose-6-phosphate isomerase: FP2_02620.
10) alpha-D-Glucose 6-phosphate <=> beta-D-Glucose 6-phosphate (R02739, EC 5.3.1.9). Catalysed by glucose-6-phosphate isomerase: FP2_02620.

## Further reactions
  Acetyl-CoA <=> Malonyl-CoA. ATP + Acetyl-CoA + HCO3- <=> ADP + Orthophosphate + Malonyl-CoA (R00742, EC 6.4.1.2). Catalysed by acetyl-CoA carboxylase carboxyl transferase subunit alpha: FP2_20870; acetyl-CoA carboxylase carboxyl transferase subunit beta: FP2_20880.
  Succinate <=> Fumarate. Quinone + Succinate <=> Hydroquinone + Fumarate (R02164, EC 1.3.5.1). Catalysed by succinate dehydrogenase flavoprotein subunit: FP2_29790; succinate dehydrogenase iron-sulfur subunit: FP2_29800.
  Fumarate <=> (S)-Malate. (S)-Malate <=> Fumarate + H2O (R01082, EC 4.2.1.2). Catalysed by fumarate hydratase subunit alpha: FP2_22920; fumarate hydratase subunit beta: FP2_22910.
  Acetoacetyl-CoA <=> Acetyl-CoA. 2 Acetyl-CoA <=> CoA + Acetoacetyl-CoA (R00238, EC 2.3.1.9). Catalysed by acetyl-CoA C-acetyltransferase: FP2_20600.
  Acetyl-CoA <=> Pyruvate. 2 Reduced ferredoxin + Acetyl-CoA + CO2 + 2 H+ <=> 2 Oxidized ferredoxin + Pyruvate + CoA (R01196, EC 1.2.7.1). Catalysed by pyruvate-ferredoxin/flavodoxin oxidoreductase: FP2_19990.
  Acetyl-CoA <=> Pyruvate. Pyruvate + CoA + Oxidized flavodoxin <=> Acetyl-CoA + CO2 + Reduced flavodoxin (R10866, EC 1.2.8.1). Catalysed by pyruvate-ferredoxin/flavodoxin oxidoreductase: FP2_19990.
  Pyruvate <=> Phosphoenolpyruvate. ATP + Pyruvate + Orthophosphate <=> AMP + Phosphoenolpyruvate + Diphosphate (R00206, EC 2.7.9.1). Catalysed by pyruvate, orthophosphate dikinase: FP2_11200.
  2-Oxoglutarate <=> L-Glutamate. L-Glutamate + NADP+ + H2O <=> 2-Oxoglutarate + Ammonia + NADPH + H+ (R00248, EC 1.4.1.13, 1.4.1.4). Catalysed by glutamate dehydrogenase (NADP+): FP2_19300; glutamate synthase (NADPH) large chain: FP2_19280; glutamate synthase (NADPH) small chain: FP2_14600, FP2_19270, FP2_21000.
  D-Glycerate <=> 2-Phospho-D-glycerate. D-Glycerate + ATP <=> 2-Phospho-D-glycerate + ADP (R08572, EC 2.7.1.165). Catalysed by glycerate 2-kinase: FP2_29060.
  2-Phospho-D-glycerate <=> Phosphoenolpyruvate. 2-Phospho-D-glycerate <=> Phosphoenolpyruvate + H2O (R00658, EC 4.2.1.11). Catalysed by enolase 1/2/3: FP2_24770.
  (3S)-3-Hydroxyadipyl-CoA <=> 3-Oxoadipyl-CoA. (3S)-3-Hydroxyadipyl-CoA + NAD+ <=> 3-Oxoadipyl-CoA + NADH + H+ (R06941, EC 1.1.1.157). Catalysed by 3-hydroxybutyryl-CoA dehydrogenase: FP2_20580.
  Formate + Tetrahydrofolate <=> 10-Formyltetrahydrofolate. Tetrahydrofolate + Formate + ATP <=> ADP + Orthophosphate + 10-Formyltetrahydrofolate (R00943, EC 6.3.4.3). Catalysed by formate--tetrahydrofolate ligase: FP2_02480.
  10-Formyltetrahydrofolate <=> 5,10-Methenyltetrahydrofolate. 5,10-Methenyltetrahydrofolate + H2O <=> 10-Formyltetrahydrofolate + H+ (R01655, EC 3.5.4.9). Catalysed by methylenetetrahydrofolate dehydrogenase (NADP+) / methenyltetrahydrofolate cyclohydrolase: FP2_09690.
  5,10-Methenyltetrahydrofolate <=> 5,10-Methylenetetrahydrofolate. 5,10-Methylenetetrahydrofolate + NADP+ <=> 5,10-Methenyltetrahydrofolate + NADPH (R01220, EC 1.5.1.5). Catalysed by methylenetetrahydrofolate dehydrogenase (NADP+) / methenyltetrahydrofolate cyclohydrolase: FP2_09690.
  5,10-Methylenetetrahydrofolate <=> 5-Methyltetrahydrofolate. 5-Methyltetrahydrofolate + NAD+ <=> 5,10-Methylenetetrahydrofolate + NADH + H+ (R07168, EC 1.5.1.54). Catalysed by methionine synthase / methylenetetrahydrofolate reductase (NADH): FP2_27030.
  D-Galactonate <=> 2-Dehydro-3-deoxy-D-galactonate. D-Galactonate <=> 2-Dehydro-3-deoxy-D-galactonate + H2O (R03033, EC 4.2.1.6). Catalysed by galactonate dehydratase: FP2_08870, FP2_27670, FP2_27680, FP2_27700.
  D-Glyceraldehyde <=> D-Glycerate. D-Glyceraldehyde + H2O + Oxidized ferredoxin <=> D-Glycerate + H+ + Reduced ferredoxin (R08571, EC 1.2.7.5). Catalysed by aldehyde:ferredoxin oxidoreductase: FP2_26020.
  L-Aspartate <=> 4-Phospho-L-aspartate. ATP + L-Aspartate <=> ADP + 4-Phospho-L-aspartate (R00480, EC 2.7.2.4). Catalysed by aspartate kinase: FP2_05710.
  4-Phospho-L-aspartate <=> L-Aspartate 4-semialdehyde. L-Aspartate 4-semialdehyde + Orthophosphate + NADP+ <=> 4-Phospho-L-aspartate + NADPH + H+ (R02291, EC 1.2.1.11). Catalysed by aspartate-semialdehyde dehydrogenase: FP2_07870.
  D-Fructose 6-phosphate <=> D-Fructose 1,6-bisphosphate. ATP + D-Fructose 6-phosphate <=> ADP + D-Fructose 1,6-bisphosphate (R00756, EC 2.7.1.11). Catalysed by 6-phosphofructokinase 1: FP2_07600; ATP-dependent phosphofructokinase / diphosphate-dependent phosphofructokinase: FP2_05410, FP2_05420, FP2_26310.
  Oxaloacetate <=> Phosphoenolpyruvate. ATP + Oxaloacetate <=> ADP + Phosphoenolpyruvate + CO2 (R00341, EC 4.1.1.49). Catalysed by phosphoenolpyruvate carboxykinase (ATP): FP2_13680.
  Ethylene glycol <=> Glycolaldehyde. Ethylene glycol + NAD+ <=> Glycolaldehyde + NADH + H+ (R01781, EC 1.1.1.77). Catalysed by lactaldehyde reductase: FP2_03020.
  Pyruvate <=> Phosphoenolpyruvate. ATP + Pyruvate <=> ADP + Phosphoenolpyruvate (R00200, EC 2.7.1.40). Catalysed by pyruvate kinase: FP2_09760.
  Pyruvate <=> Acetyl-CoA. Acetyl-CoA + Formate <=> CoA + Pyruvate (R00212, EC 2.3.1.54). Catalysed by formate C-acetyltransferase: FP2_24860.
  (S)-3-Hydroxybutanoyl-CoA <=> Acetoacetyl-CoA. (S)-3-Hydroxybutanoyl-CoA + NADP+ <=> Acetoacetyl-CoA + NADPH + H+ (R01976, EC 1.1.1.157). Catalysed by 3-hydroxybutyryl-CoA dehydrogenase: FP2_20580.
  L-Glutamate <=> L-Glutamine. 2 L-Glutamate + NADP+ <=> L-Glutamine + 2-Oxoglutarate + NADPH + H+ (R00114, EC 1.4.1.13). Catalysed by glutamate synthase (NADPH) large chain: FP2_19280; glutamate synthase (NADPH) small chain: FP2_14600, FP2_19270, FP2_21000.
  3-Phospho-D-glycerate <=> 3-Phosphonooxypyruvate. 3-Phospho-D-glycerate + NAD+ <=> 3-Phosphonooxypyruvate + NADH + H+ (R01513, EC 1.1.1.95). Catalysed by D-3-phosphoglycerate dehydrogenase / 2-oxoglutarate reductase: FP2_25010.
  Glycerone phosphate <=> Methylglyoxal. Glycerone phosphate <=> Methylglyoxal + Orthophosphate (R01016, EC 4.2.3.3). Catalysed by methylglyoxal synthase: FP2_15990, FP2_20690.
  D-Fructose 6-phosphate <=> D-Fructose 1,6-bisphosphate. Diphosphate + D-Fructose 6-phosphate <=> Orthophosphate + D-Fructose 1,6-bisphosphate (R00764, EC 2.7.1.90). Catalysed by ATP-dependent phosphofructokinase / diphosphate-dependent phosphofructokinase: FP2_05410, FP2_05420, FP2_26310.
  D-Ribose 5-phosphate <=> 5-Phospho-alpha-D-ribose 1-diphosphate. ATP + D-Ribose 5-phosphate <=> AMP + 5-Phospho-alpha-D-ribose 1-diphosphate (R01049, EC 2.7.6.1). Catalysed by ribose-phosphate pyrophosphokinase: FP2_30650.
  Glutaconyl-1-CoA <=> Crotonoyl-CoA. Glutaconyl-1-CoA <=> Crotonoyl-CoA + CO2 (R03028, EC 1.3.8.6, 7.2.4.5). Catalysed by carboxybiotin decarboxylase: FP2_04240, FP2_05280; glutaconyl-CoA/methylmalonyl-CoA decarboxylase subunit gamma: FP2_06010; glutaconyl-CoA/methylmalonyl-CoA decarboxylase subunit delta: FP2_05270.
  L-Serine <=> O-Acetyl-L-serine. L-Serine + Acetyl-CoA <=> O-Acetyl-L-serine + CoA (R00586, EC 2.3.1.30). Catalysed by serine O-acetyltransferase: FP2_15350.
  Hydrogen sulfide + O-Acetyl-L-serine <=> Acetate + L-Cysteine. O-Acetyl-L-serine + Hydrogen sulfide <=> L-Cysteine + Acetate (R00897, EC 2.5.1.47). Catalysed by cysteine synthase: FP2_22970.
  2-Phospho-D-glycerate <=> 3-Phospho-D-glycerate (R01518, EC 5.4.2.12). Catalysed by 2,3-bisphosphoglycerate-independent phosphoglycerate mutase: FP2_02570.
  alpha-D-Glucose 6-phosphate <=> beta-D-Fructose 6-phosphate (R02740, EC 5.3.1.9). Catalysed by glucose-6-phosphate isomerase: FP2_02620.
  L-Aspartate 4-semialdehyde <=> (2S,4S)-4-Hydroxy-2,3,4,5-tetrahydrodipicolinate. L-Aspartate 4-semialdehyde + Pyruvate <=> (2S,4S)-4-Hydroxy-2,3,4,5-tetrahydrodipicolinate + H2O (R10147, EC 4.3.3.7). Catalysed by 4-hydroxy-tetrahydrodipicolinate synthase: FP2_07860.
  Ammonia <=> L-Glutamine. ATP + L-Glutamate + Ammonia <=> ADP + Orthophosphate + L-Glutamine (R00253, EC 6.3.1.2). Catalysed by glutamine synthetase: FP2_01720, FP2_01730.
  3'-Phosphoadenylyl sulfate <=> Adenylyl sulfate. 3'-Phosphoadenylyl sulfate + H2O <=> Adenylyl sulfate + Orthophosphate (R00508, EC 3.1.3.7). Catalysed by bifunctional oligoribonuclease and PAP phosphatase NrnA: FP2_30300.
  Thiosulfate <=> Sulfite. Thiosulfate + Cyanide ion <=> Sulfite + Thiocyanate (R01931, EC 2.8.1.1). Catalysed by thiosulfate sulfurtransferase: FP2_23540.
  D-Glucose 1-phosphate <=> UDP-glucose. UTP + D-Glucose 1-phosphate <=> Diphosphate + UDP-glucose (R00289, EC 2.7.7.9). Catalysed by UTP--glucose-1-phosphate uridylyltransferase: FP2_05100.
  UDP-glucose <=> UDP-glucuronate. UDP-glucose + H2O + 2 NAD+ <=> UDP-glucuronate + 2 NADH + 2 H+ (R00286, EC 1.1.1.22). Catalysed by UDPglucose 6-dehydrogenase: FP2_02540, FP2_31540.
  D-Fructose 1-phosphate <=> Glycerone phosphate. D-Fructose 1-phosphate <=> Glycerone phosphate + D-Glyceraldehyde (R02568, EC 4.1.2.13). Catalysed by fructose-bisphosphate aldolase, class II: FP2_25510.
  alpha-D-Glucose <=> beta-D-Glucose (R01602, EC 5.1.3.3). Catalysed by aldose 1-epimerase: FP2_19850.
  beta-D-Glucose <=> beta-D-Glucose 6-phosphate. ATP + beta-D-Glucose <=> ADP + beta-D-Glucose 6-phosphate (R01600, EC 2.7.1.2). Catalysed by glucokinase: FP2_31340.
  alpha-D-Glucose <=> alpha-D-Glucose 6-phosphate. ATP + alpha-D-Glucose <=> ADP + alpha-D-Glucose 6-phosphate (R01786, EC 2.7.1.2). Catalysed by glucokinase: FP2_31340.
  D-Glucose 1-phosphate <=> alpha-D-Glucose 6-phosphate (R00959, EC 5.4.2.2). Catalysed by phosphoglucomutase: FP2_09940.
  Butanoyl-CoA <=> Crotonoyl-CoA. Butanoyl-CoA + FAD <=> FADH2 + Crotonoyl-CoA (R01175, EC 1.3.8.1). Catalysed by butyryl-CoA dehydrogenase: FP2_20570.
  D-Glucuronate <=> D-Fructuronate (R01482, EC 5.3.1.12). Catalysed by glucuronate isomerase: FP2_23370.
  L-Homoserine <=> O-Phospho-L-homoserine. ATP + L-Homoserine <=> ADP + O-Phospho-L-homoserine (R01771, EC 2.7.1.39). Catalysed by homoserine kinase: FP2_05700.
  O-Phospho-L-homoserine <=> L-Threonine. O-Phospho-L-homoserine + H2O <=> L-Threonine + Orthophosphate (R01466, EC 4.2.3.1). Catalysed by threonine synthase: FP2_07380.
  L-Threonine <=> Glycine. L-Threonine <=> Glycine + Acetaldehyde (R00751, EC 4.1.2.48). Catalysed by threonine aldolase: FP2_25470.
  L-Homoserine <=> L-Aspartate 4-semialdehyde. L-Homoserine + NAD+ <=> L-Aspartate 4-semialdehyde + NADH + H+ (R01773, EC 1.1.1.3). Catalysed by homoserine dehydrogenase: FP2_05690.
  L-Homoserine <=> L-Aspartate 4-semialdehyde. L-Homoserine + NADP+ <=> L-Aspartate 4-semialdehyde + NADPH + H+ (R01775, EC 1.1.1.3). Catalysed by homoserine dehydrogenase: FP2_05690.
  L-Homoserine <=> O-Succinyl-L-homoserine. Succinyl-CoA + L-Homoserine <=> CoA + O-Succinyl-L-homoserine (R01777, EC 2.3.1.46). Catalysed by homoserine O-succinyltransferase/O-acetyltransferase: FP2_30410.
  Pectin <=> Pectate. Pectin + n H2O <=> n Methanol + Pectate (R02362, EC 3.1.1.11). Catalysed by pectinesterase: FP2_11340.
  Pectate <=> 4-(4-Deoxy-alpha-D-gluc-4-enuronosyl)-D-galacturonate. Pectate <=> 4-(4-Deoxy-alpha-D-gluc-4-enuronosyl)-D-galacturonate + Pectate (R02361, EC 4.2.2.9). Catalysed by pectate disaccharide-lyase: FP2_32150.
  D-Mannonate <=> D-Fructuronate. D-Mannonate + NAD+ <=> D-Fructuronate + NADH + H+ (R02454, EC 1.1.1.57). Catalysed by fructuronate reductase: FP2_24750.
  LL-2,6-Diaminoheptanedioate <=> meso-2,6-Diaminoheptanedioate (R02735, EC 5.1.1.7). Catalysed by diaminopimelate epimerase: FP2_15800.
  meso-2,6-Diaminoheptanedioate <=> L-Lysine. meso-2,6-Diaminoheptanedioate <=> L-Lysine + CO2 (R00451, EC 4.1.1.20). Catalysed by diaminopimelate decarboxylase: FP2_19340.
  D-Fructose <=> D-Fructose 1-phosphate. Protein N(pi)-phospho-L-histidine + D-Fructose <=> Protein histidine + D-Fructose 1-phosphate (R03232, EC 2.7.1.202). Catalysed by fructose PTS system EIIBC or EIIC component: FP2_26730.
  D-Allose 6-phosphate <=> D-Allulose 6-phosphate (R09030, EC 5.3.1.6). Catalysed by ribose 5-phosphate isomerase B: FP2_25820.
  3-Hydroxy-3-(4-methylpent-3-en-1-yl)glutaryl-CoA <=> 7-Methyl-3-oxo-6-octenoyl-CoA. 3-Hydroxy-3-(4-methylpent-3-en-1-yl)glutaryl-CoA <=> 7-Methyl-3-oxo-6-octenoyl-CoA + Acetate (R08090, EC 4.1.3.4). Catalysed by hydroxymethylglutaryl-CoA lyase: FP2_10710.
  O-Phospho-L-serine <=> 3-Phosphonooxypyruvate. O-Phospho-L-serine + 2-Oxoglutarate <=> 3-Phosphonooxypyruvate + L-Glutamate (R04173, EC 2.6.1.52). Catalysed by phosphoserine aminotransferase: FP2_25000.
  2,3,4,5-Tetrahydrodipicolinate <=> (2S,4S)-4-Hydroxy-2,3,4,5-tetrahydrodipicolinate. 2,3,4,5-Tetrahydrodipicolinate + NAD+ + H2O <=> (2S,4S)-4-Hydroxy-2,3,4,5-tetrahydrodipicolinate + NADH + H+ (R04198, EC 1.17.1.8). Catalysed by 4-hydroxy-tetrahydrodipicolinate reductase: FP2_07850.
  2,3,4,5-Tetrahydrodipicolinate <=> (2S,4S)-4-Hydroxy-2,3,4,5-tetrahydrodipicolinate. 2,3,4,5-Tetrahydrodipicolinate + NADP+ + H2O <=> (2S,4S)-4-Hydroxy-2,3,4,5-tetrahydrodipicolinate + NADPH + H+ (R04199, EC 1.17.1.8). Catalysed by 4-hydroxy-tetrahydrodipicolinate reductase: FP2_07850.
  N-Succinyl-LL-2,6-diaminoheptanedioate <=> N-Succinyl-2-L-amino-6-oxoheptanedioate. N-Succinyl-LL-2,6-diaminoheptanedioate + 2-Oxoglutarate <=> N-Succinyl-2-L-amino-6-oxoheptanedioate + L-Glutamate (R04475, EC 2.6.1.17). Catalysed by acetylornithine/N-succinyldiaminopimelate aminotransferase: FP2_28160.
  Chloroacetic acid <=> Glycolate. Chloroacetic acid + H2O <=> Glycolate + Hydrochloric acid (R05287, EC 3.8.1.2). Catalysed by 2-haloacid dehalogenase: FP2_06360.
  D-Mannonate <=> 2-Dehydro-3-deoxy-D-gluconate. D-Mannonate <=> 2-Dehydro-3-deoxy-D-gluconate + H2O (R05606, EC 4.2.1.8). Catalysed by mannonate dehydratase: FP2_24760.
  1-Keto-D-chiro-inositol <=> 2,4,6/3,5-Pentahydroxycyclohexanone (R09952, EC 5.3.99.11). Catalysed by 2-keto-myo-inositol isomerase: FP2_24950.
  scyllo-Inositol <=> 2,4,6/3,5-Pentahydroxycyclohexanone. scyllo-Inositol + NADP+ <=> 2,4,6/3,5-Pentahydroxycyclohexanone + NADPH + H+ (R09954, EC 1.1.1.-). Catalysed by scyllo-inositol 2-dehydrogenase (NADP+): FP2_25880.

## Other genes on the map
  FP2_23270: 4-deoxy-L-threo-5-hexulose uronate isomerase [K01815; EC 5.3.1.17]
  FP2_18810: Cupin domain. [K26933; EC 4.2.99.25]

## Modules complete in this genome
  Galacturonate degradation, bacteria, galacturonate => pyruvate + glyceraldehyde-3P (M00631)
  Phosphate acetyltransferase-acetate kinase pathway, acetyl-CoA => acetate (M00579)

## Related pathways
  Glycolysis / Gluconeogenesis; Citrate cycle (TCA cycle); Pentose phosphate pathway; Fructose and mannose metabolism; Ascorbate and aldarate metabolism; Purine metabolism; Glycine, serine and threonine metabolism; Lysine biosynthesis; Phenylalanine metabolism; Benzoate degradation; Phosphonate and phosphinate metabolism; Inositol phosphate metabolism; Pyruvate metabolism; Glyoxylate and dicarboxylate metabolism; Methane metabolism; Carbon fixation by Calvin cycle; Other carbon fixation pathways; Vitamin B6 metabolism; Nicotinate and nicotinamide metabolism; Nitrogen metabolism; Sulfur metabolism
